Methionine and cysteine metabolism in Eubacterium sp 14 2
Subsystem of AGORA2 Eubacterium sp 14 2, a genome-scale metabolic model of Eubacterium sp 14 2, version 2.01. It holds 14 reactions and 18 genes.

1. S-adenosylhomocysteine nucleosidase reversible (AHCYSNS_r), EC 3.2.2.9
   S-Adenosyl-L-homocysteine + H2O <-> Adenine + S-Ribosyl-L-homocysteine  (cytosol)
   Genes: (C805_RS10700 or C805_RS10710) and (C805_RS10700 or C805_RS10710)
   MetaNetX MNXR579

2. S-ribosylhomocysteine cleavage enzyme (RHCCE), EC 4.4.1.21
   S-Ribosyl-L-homocysteine -> 4,5-dihydroxy-2,3-pentanedione + L-homocysteine  (cytosol)
   Genes: C805_RS10705
   MetaNetX MNXR4623

3. O-Acetyl-L-homoserine acetate-lyase (AHSERL3), EC 2.5.1.49
   O-Acetyl-L-homoserine + Reduced thioredoxin + thiosulfate(2-) <-> Acetate + H+ + L-homocysteine + Sulfite + Oxidized thioredoxin  (cytosol)
   Genes: C805_RS14030 or C805_RS10340 or C805_RS22410
   MetaNetX MNXR93985

4. cysteine synthase (Thiosulfate) (CYSS3r), EC 2.5.1.47
   O-Acetyl-L-serine + Reduced thioredoxin + thiosulfate(2-) <-> Acetate + L-cysteine + H+ + Sulfite + Oxidized thioredoxin  (cytosol)
   Genes: C805_RS19040 or C805_RS10345 or C805_RS22970
   MetaNetX MNXR82091

5. Cysteine Desulfhydrase (CYSDS), EC 4.4.1.1
   L-cysteine + H2O -> Hydrogen sulfide + Ammonium + Pyruvate  (cytosol)
   Genes: C805_RS24145
   MetaNetX MNXR82085

6. O-acetylhomoserine (thiol)-lyase (AHSERL2), EC 2.5.1.49
   O-Acetyl-L-homoserine + Hydrogen sulfide -> Acetate + H+ + L-homocysteine  (cytosol)
   Genes: C805_RS22410 or C805_RS14030 or C805_RS10340
   MetaNetX MNXR30666

7. 5-MethyltetrahydrofolateL-homocysteine S-methyltransferase (METSr), EC 2.1.1.13
   5-Methyltetrahydrofolate + L-homocysteine <-> H+ + L-methionine + 5,6,7,8-Tetrahydrofolate  (cytosol)
   Genes: C805_RS15105 or C805_RS15100
   MetaNetX MNXR3495

8. Methionine Adenosyltransferase (METAT), EC 2.5.1.6
   ATP + H2O + L-methionine -> S-Adenosyl-L-methionine + phosphate + Diphosphate  (cytosol)
   Genes: C805_RS18075
   Rhea 21083; KEGG R00177; MetaNetX MNXR101407

9. cysteine synthase (CYSS), EC 2.5.1.47
   O-Acetyl-L-serine + Hydrogen sulfide -> Acetate + L-cysteine + H+  (cytosol)
   Genes: C805_RS19040 or C805_RS10345 or C805_RS22970
   MetaNetX MNXR30965

10. O-succinylhomoserine lyase (H2S), irreversible (SHSL2), EC 4.2.99.9
   Hydrogen sulfide + O-Succinyl-L-homoserine -> H+ + L-homocysteine + Succinate  (cytosol)
   Genes: C805_RS14030 or C805_RS10340 or C805_RS22410
   MetaNetX MNXR32404

11. cystathionine b-lyase (CYSTL), EC 4.4.1.8
   L-cystathionine + H2O -> L-homocysteine + Ammonium + Pyruvate  (cytosol)
   Genes: C805_RS24145
   MetaNetX MNXR93712

12. homoserine O-succinyltransferase (HSST), EC 2.3.1.46
   L-homoserine + Succinyl-CoA -> CoA + O-Succinyl-L-homoserine  (cytosol)
   Genes: C805_RS24445
   MetaNetX MNXR3051

13. Serine acetyltransferase (EC 2.3.1.30) (SERATi)
   Acetyl-CoA + L-serine -> O-Acetyl-L-serine + CoA  (cytosol)
   Genes: C805_RS24200 or C805_RS12660
   MetaNetX MNXR4808

14. L-Serine Ammonia-Lyase Ec:4.3.1.17 (r0060)
   L-serine -> Ammonium + Pyruvate  (cytosol)
   Genes: C805_RS24715 and C805_RS24710
   MetaNetX MNXR84190

Genes: C805_RS10700, C805_RS10710, C805_RS22410, C805_RS14030, C805_RS10340, C805_RS24145, C805_RS19040, C805_RS10345, C805_RS22970, C805_RS24445, C805_RS18075, C805_RS15105, C805_RS15100, C805_RS10705, C805_RS24200, C805_RS12660, C805_RS24715, C805_RS24710